blankName (saracardoso/Metabolic_Models): Glycosphingolipid biosynthesis-ganglio series
Organism: Homo sapiens
32 reactions and 24 genes.

1. MAR00815, EC 2.4.1.92
   LacCer pool + UDP-N-acetyl-D-galactosamine → GA2 + H+ + UDP  (cytosol)
   Genes: B4GALNT1

2. MAR00816, EC 2.4.1.62
   GA2 + UDP-galactose → GA1 + H+ + UDP  (cytosol)
   Genes: B3GALT4

3. MAR00817, EC 2.4.99.4
   CMP-N-acetylneuraminate + GA1 → CMP + GM1b + H+  (cytosol)
   Genes: ST3GAL1 or ST3GAL4 or ST3GAL2 Closed in the default model.

4. MAR00822, EC 2.4.99.-
   CMP-N-acetylneuraminate + GM1b → CMP + GD1c + H+  (cytosol)
   Genes: ST8SIA5 Closed in the default model.

5. MAR00823, EC 2.4.99.-, 2.4.99.7
   CMP-N-acetylneuraminate + GM1b → CMP + GD1a + H+  (cytosol)
   Genes: ST6GALNAC5 or ST6GALNAC4 or ST6GALNAC6 or ST6GALNAC3 Closed in the default model.

6. MAR00838, EC 3.2.1.18
   GD1a + H2O → GM1 + N-acetylneuraminate  (cytosol)
   Genes: NEU2 or NEU3 or NEU4 or NEU1 Closed in the default model.

7. MAR00830, EC 3.2.1.23
   GM1 + H2O → galactose + GM2  (cytosol)
   Genes: LCT and GLB1L and GLB1 and TMPPE

8. MAR00828, EC 3.2.1.52
   GM2 + H2O → GM3 + N-acetylgalactosamine  (cytosol)
   Genes: HEXB or HEXD or HEXA

9. MAR00825, EC 3.2.1.18
   GM3 + H2O → LacCer pool + N-acetylneuraminate  (cytosol)
   Genes: NEU2 or NEU3 or NEU4 or NEU1 Closed in the default model.

10. MAR00824, EC 2.4.99.9
   CMP-N-acetylneuraminate + LacCer pool → CMP + GM3 + H+  (cytosol)
   Genes: ST3GAL5

11. MAR00827, EC 2.4.1.92
   GM3 + UDP-N-acetyl-D-galactosamine → GM2 + H+ + UDP  (cytosol)
   Genes: B4GALNT1

12. MAR00829, EC 2.4.1.62
   GM2 + UDP-galactose → GM1 + H+ + UDP  (cytosol)
   Genes: B3GALT4

13. MAR00837, EC 2.4.99.4
   CMP-N-acetylneuraminate + GM1 → CMP + GD1a + H+  (cytosol)
   Genes: ST3GAL1 or ST3GAL4 or ST3GAL2 Closed in the default model.

14. MAR00839, EC 2.4.99.-
   CMP-N-acetylneuraminate + GD1a → CMP + GT1a + H+  (cytosol)
   Genes: ST8SIA5 Closed in the default model.

15. MAR00854, EC 2.4.99.8
   CMP-N-acetylneuraminate + GT1a → CMP + GQ1b + H+  (cytosol)
   Genes: ST8SIA1 Closed in the default model.

16. MAR00847, EC 3.2.1.18
   GQ1b + H2O → GT1b + N-acetylneuraminate  (cytosol)
   Genes: NEU2 or NEU3 or NEU4 or NEU1

17. MAR00845, EC 3.2.1.18
   GT1b + H2O → GD1b + N-acetylneuraminate  (cytosol)
   Genes: NEU2 or NEU3 or NEU4 or NEU1

18. MAR00844, EC 2.4.99.4
   CMP-N-acetylneuraminate + GD1b → CMP + GT1b + H+  (cytosol)
   Genes: ST3GAL1 or ST3GAL4 or ST3GAL2 Closed in the default model.

19. MAR00846, EC 2.4.99.-
   CMP-N-acetylneuraminate + GT1b → CMP + GQ1b + H+  (cytosol)
   Genes: ST8SIA5 Closed in the default model.

20. MAR00848, EC 2.4.99.-
   CMP-N-acetylneuraminate + GT1b → CMP + GQ1balpha + H+  (cytosol)
   Genes: ST6GALNAC6 Closed in the default model.

21. MAR00853, EC 2.4.99.8
   CMP-N-acetylneuraminate + GD1a → CMP + GT1b + H+  (cytosol)
   Genes: ST8SIA1 Closed in the default model.

22. MAR00852, EC 2.4.99.8
   CMP-N-acetylneuraminate + GM1 → CMP + GD1b + H+  (cytosol)
   Genes: ST8SIA1 Closed in the default model.

23. MAR00850, EC 3.2.1.18
   GM2 + H2O → GA2 + N-acetylneuraminate  (cytosol)
   Genes: NEU2 or NEU3 or NEU4 or NEU1 Closed in the default model.

24. MAR00821, EC 3.2.1.52
   GA2 + H2O → LacCer pool + N-acetylgalactosamine  (cytosol)
   Genes: HEXB or HEXD or HEXA

25. MAR00849, EC 2.4.99.9
   CMP-N-acetylneuraminate + GA2 → CMP + GM2 + H+  (cytosol)
   Genes: ST6GALNAC2 or ST3GAL5 Closed in the default model.

26. MAR00851, EC 2.4.99.8
   CMP-N-acetylneuraminate + GM2 → CMP + GD2 + H+  (cytosol)
   Genes: ST8SIA1 Closed in the default model.

27. MAR00843, EC 2.4.1.62
   GD2 + UDP-galactose → GD1b + H+ + UDP  (cytosol)
   Genes: B3GALT4 Closed in the default model.

28. MAR00841, EC 2.4.99.8
   CMP-N-acetylneuraminate + GM3 → CMP + GD3 + H+  (cytosol)
   Genes: ST8SIA1 Closed in the default model.

29. MAR00842, EC 2.4.1.92
   GD3 + UDP-N-acetyl-D-galactosamine → GD2 + H+ + UDP  (cytosol)
   Genes: B4GALNT1 Closed in the default model.

30. MAR00855, EC 2.4.99.8, 2.4.99.-
   CMP-N-acetylneuraminate + GD3 → CMP + GT3 + H+  (cytosol)
   Genes: ST8SIA5 or ST8SIA1 Closed in the default model.

31. MAR00819, EC 3.2.1.23
   GA1 + H2O → GA2 + galactose  (cytosol)
   Genes: LCT and GLB1L and GLB1 and TMPPE

32. MAR00820, EC 2.4.99.9
   CMP-N-acetylneuraminate + GA1 → CMP + GM1 + H+  (cytosol)
   Genes: ST3GAL5 Closed in the default model.